Reactions with no subsystem in an organism or community that the file does not name (part 1 of 9)
Subsystem of Model Exported from COBRA Toolbox (pwendering/COMMIT), a genome-scale metabolic model of an organism or community that the file does not name. It holds 1795 reactions and 1051 genes.

1. MNXR94783_c
   H+ + NADH + 2-Dehydro-D-gluconate → D-Gluconate + NAD+  (cytosol)
   Genes: Soil796|Soil796.peg.160

2. MNXR100390_c
   ATP + D-Gluconate → H+ + 6-Phospho-D-gluconate + ADP  (cytosol)
   Genes: Soil796|Soil796.peg.2946

3. MNXR100389_c
   6-Phospho-D-gluconate + NADP+ → CO2 + D-Ribulose 5-phosphate + NADPH  (cytosol)
   Genes: Soil796|Soil796.peg.4427

4. MNXR97178_c
   D-Ribulose 5-phosphate → H+ + 3,4-dihydroxy-2-butanone 4-phosphate + Formate  (cytosol)
   Genes: Soil796|Soil796.peg.3643 or Soil796|Soil796.peg.3980

5. MNXR97501_c
   3,4-dihydroxy-2-butanone 4-phosphate + 4-(1-D-Ribitylamino)-5-aminouracil → H+ + 6,7-Dimethyl-8-(1-D-ribityl)lumazine + 2 H2O + Phosphate  (cytosol)
   Genes: Soil796|Soil796.peg.3979

6. MNXR103430_c
   H+ + 2 6,7-Dimethyl-8-(1-D-ribityl)lumazine → Riboflavin + 4-(1-D-Ribitylamino)-5-aminouracil  (cytosol)
   Genes: Soil796|Soil796.peg.3981

7. MNXR103429_c
   Riboflavin + ATP → H+ + FMN + ADP  (cytosol)
   Genes: Soil796|Soil796.peg.288 or Soil796|Soil796.peg.3198 or Soil796|Soil796.peg.904

8. MNXR95393_c
   FMN + H2O → Riboflavin + Phosphate  (cytosol)
   Genes: Soil796|Soil796.peg.2128 or Soil796|Soil796.peg.3355

9. BIOMASS_Reaction
   0.00650293 Fe2+ + 0.214074 L-Proline + 0.000557809 CoA + 0.139553 UTP + 0.00504062 Calcium + 0.0917461 L-Histidine + 0.436303 L-Leucine + 0.245675 L-Threonine + 0.233442 L-Asparagine + 0.000330231 Zinc + 0.000215957 S-Adenosyl-L-methionine + 0.000215957 Pyridoxal 5'-phosphate + 0.000215957 5,10-Methylenetetrahydrofolate + 0.00756142 Fe3+ + 0.409798 L-Valine + 47.0666 H2O + 9.68419e-05 Menaquinol 8 + 0.000669178 Mn2+ + 0.281354 L-Isoleucine + 0.000215957 10-Formyltetrahydrofolate + 0.000215957 Thiamine diphosphate + 0.000215957 Riboflavin + 0.0253397 DATP + 0.59329 Glycine + 52.4155 ATP + 0.497466 L-Alanine + 0.000215957 FAD + 0.0261638 DGTP + 0.0261638 DCTP + 0.254849 L-Glutamine + 0.0253397 DTTP + 0.233442 L-Aspartate + 0.00504062 Chloride + 0.000432883 NADP+ + 0.208303 GTP + 0.208977 L-Serine + 0.0886878 L-Cysteine + 0.004201 Sulfate + 0.148832 L-Methionine + 0.129292 CTP + 0.000686609 Cu2+ + 0.00840103 Magnesium + 0.286451 L-Arginine + 0.133541 L-Tyrosine + 0.332324 L-Lysine + 0.000215957 5,6,7,8-Tetrahydrofolate + 0.00177318 NAD+ + 0.254849 L-Glutamate + 9.68419e-05 Co2+ + 0.0550478 L-Tryptophan + 0.189029 Potassium + 0.179414 L-Phenylalanine + 0.0968419 Undecaprenyl-diphospho-N-acetylmuramoyl-(N-acetylglucosamine)-L-ala-D-glu-meso-2,6-diaminopimeloyl-D-ala-D-ala → 52.2462 H+ + 0.749462 Diphosphate + 52.2462 ADP + 52.242 Phosphate + Biomass  (cytosol)

10. MNXR95501_c
   H+ + FMN + ATP → Diphosphate + FAD  (cytosol)
   Genes: Soil796|Soil796.peg.3198 or Soil796|Soil796.peg.904

11. MNXR99597_c
   H+ + FMN + NADPH → Reduced FMN + NADP+  (cytosol)
   Genes: Soil796|Soil796.peg.2882 or Soil796|Soil796.peg.4273

12. MNXR99487_c
   Methanesulfonate + Reduced FMN + O2 → H+ + Sulfite + FMN + H2O + Formaldehyde  (cytosol)
   Genes: Soil796|Soil796.peg.2883

13. MNXR104653_c
   8 H+ + Sulfite + 6 Reduced ferredoxin → 3 H2O + Hydrogen sulfide + 6 Oxidized ferredoxin  (cytosol)

14. MNXR99642_c
   NADP+ + Reduced ferredoxin ⇌ H+ + NADPH + Oxidized ferredoxin  (cytosol)
   Genes: Soil796|Soil796.peg.3244 and Soil796|Soil796.peg.3245

15. MNXR102196_c
   H+ + CoA + 2-Oxoglutarate + Oxidized ferredoxin → CO2 + Succinyl-CoA + Reduced ferredoxin  (cytosol)

16. MNXR109914_c
   2 H+ + 1-hydroxy-2-methyl-2-(E)-butenyl 4-diphosphate + 4 Reduced ferredoxin → H2O + Isopentenyl diphosphate + 4 Oxidized ferredoxin  (cytosol)
   Genes: Soil796|Soil796.peg.1533

17. MNXR103066_c
   CoA + Pyruvate + 2 Oxidized ferredoxin → H+ + CO2 + Acetyl-CoA + 2 Reduced ferredoxin  (cytosol)

18. MNXR111778_c
   2 H+ + 1-hydroxy-2-methyl-2-(E)-butenyl 4-diphosphate + 4 Reduced ferredoxin → Dimethylallyl diphosphate + H2O + 4 Oxidized ferredoxin  (cytosol)
   Genes: Soil796|Soil796.peg.1533

19. MNXR97512_c
   Dimethylallyl diphosphate + Isopentenyl diphosphate → Geranyl diphosphate + Diphosphate  (cytosol)
   Genes: Soil796|Soil796.peg.3250

20. MNXR99634_c
   Geranyl diphosphate + Isopentenyl diphosphate → Diphosphate + Farnesyl diphosphate  (cytosol)
   Genes: Soil796|Soil796.peg.1597 or Soil796|Soil796.peg.3250

21. MNXR97190_c
   Farnesyl diphosphate + 7 Isopentenyl diphosphate → 7 Diphosphate + (E,E,E,E,E,E,E,Z,Z) Decaprenyl diphosphate  (cytosol)

22. MNXR105053_c
   Isopentenyl diphosphate + (E,E,E,E,E,E,E,Z,Z) Decaprenyl diphosphate → Diphosphate + Undecaprenyl diphosphate  (cytosol)
   Genes: Soil796|Soil796.peg.4945

23. MNXR105042_c
   H2O + Undecaprenyl diphosphate → H+ + Undecaprenyl phosphate + Phosphate  (cytosol)
   Genes: Soil796|Soil796.peg.278

24. MNXR102373_c
   UDP-N-acetylmuramoyl-L-alanyl-D-glutamyl-meso-2,6-diaminopimeloyl-D-alanyl-D-alanine + Undecaprenyl phosphate → Undecaprenyl-diphospho-N-acetylmuramoyl-L-alanyl-D-glutamyl-meso-2,6-diaminopimeloyl-D-alanyl-D-alanine + UMP  (cytosol)
   Genes: Soil796|Soil796.peg.1042

25. MNXR105037_c
   Undecaprenyl-diphospho-N-acetylmuramoyl-L-alanyl-D-glutamyl-meso-2,6-diaminopimeloyl-D-alanyl-D-alanine + UDP-N-acetyl-D-glucosamine → H+ + UDP + Undecaprenyl-diphospho-N-acetylmuramoyl-(N-acetylglucosamine)-L-ala-D-glu-meso-2,6-diaminopimeloyl-D-ala-D-ala  (cytosol)
   Genes: Soil796|Soil796.peg.1045

26. MNXR102032_c
   H2O + UMP → Uridine + Phosphate  (cytosol)
   Genes: Soil796|Soil796.peg.4635

27. MNXR105162_c
   Uridine + ATP → H+ + ADP + UMP  (cytosol)
   Genes: Soil796|Soil796.peg.4039

28. MNXR105118_c
   ATP + UMP ⇌ UDP + ADP  (cytosol)
   Genes: Soil796|Soil796.peg.2338 or Soil796|Soil796.peg.4707 or Soil796|Soil796.peg.862

29. MNXR132731_c
   Undecaprenyl phosphate + UDPMurAcoyl L Ala D gamma Glu L Lys D Ala D Ala ⇌ MurAcoyl L Ala D gamma Glu L Lys D Ala D Ala diphospho undecaprenol + UMP  (cytosol)
   Genes: Soil796|Soil796.peg.346 or Soil796|Soil796.peg.1042

30. MNXR109724_c
   UDPMurAcoyl L Ala D gamma Glu L Lys D Ala D Ala + di-trans,octa-cis-undecaprenyl phosphate ⇌ MurAcoyl L Ala D gamma Glu L Lys D Ala D Ala diphospho undecaprenol + UMP  (cytosol)
   Genes: Soil796|Soil796.peg.1042 or Soil796|Soil796.peg.346

31. MNXR95251_c
   Undecaprenyl phosphate + UDP-N-acetyl-D-glucosamine ⇌ Undecaprenyl diphospho N acetyl glucosamine + UMP  (cytosol)
   Genes: Soil796|Soil796.peg.4796

32. MNXR105163_c
   Uridine + GTP → H+ + GDP + UMP  (cytosol)
   Genes: Soil796|Soil796.peg.4039

33. MNXR105164_c
   Uridine + ITP → H+ + IDP + UMP  (cytosol)
   Genes: Soil796|Soil796.peg.4039

34. MNXR95453_c
   AMP + ITP ⇌ IDP + ADP  (cytosol)
   Genes: Soil796|Soil796.peg.1799

35. MNXR101941_c
   ATP + IDP → ITP + ADP  (cytosol)
   Genes: Soil796|Soil796.peg.664

36. MNXR100892_c
   H2O + ITP → H+ + IDP + Phosphate  (cytosol)
   Genes: Soil796|Soil796.peg.4751

37. MNXR100885_c
   Cytidine + ITP ⇌ H+ + CMP + IDP  (cytosol)
   Genes: Soil796|Soil796.peg.4707

38. MNXR106653_c
   ITP + Oxaloacetate ⇌ CO2 + IDP + Phosphoenolpyruvate  (cytosol)
   Genes: Soil796|Soil796.peg.4285

39. MNXR108041_c
   ITP + D Tagatose 6 phosphate ⇌ D Tagatose 1 6 biphosphate + IDP  (cytosol)
   Genes: Soil796|Soil796.peg.987

40. MNXR108039_c
   CTP + D Tagatose 6 phosphate ⇌ D Tagatose 1 6 biphosphate + CDP  (cytosol)
   Genes: Soil796|Soil796.peg.987

41. MNXR108040_c
   UTP + D Tagatose 6 phosphate ⇌ D Tagatose 1 6 biphosphate + 2 UDP  (cytosol)
   Genes: Soil796|Soil796.peg.987

42. MNXR97047_c
   ATP + CMP ⇌ CDP + ADP  (cytosol)
   Genes: Soil796|Soil796.peg.2338 or Soil796|Soil796.peg.4707

43. MNXR104064_c
   CDP + Reduced thioredoxin → Oxidized thioredoxin + H2O + DCDP  (cytosol)
   Genes: Soil796|Soil796.peg.3036 or Soil796|Soil796.peg.4272 or Soil796|Soil796.peg.4440

44. MNXR104766_c
   H+ + Oxidized thioredoxin + NADPH → NADP+ + Reduced thioredoxin  (cytosol)
   Genes: Soil796|Soil796.peg.1230 or Soil796|Soil796.peg.2439 or Soil796|Soil796.peg.3737 or Soil796|Soil796.peg.4272 or Soil796|Soil796.peg.4440 or Soil796|Soil796.peg.4441 or Soil796|Soil796.peg.561

45. MNXR101484_c
   L-Methionine Sulfoxide + Reduced thioredoxin → Oxidized thioredoxin + H2O + L-Methionine  (cytosol)
   Genes: Soil796|Soil796.peg.4272 or Soil796|Soil796.peg.4440 or (Soil796|Soil796.peg.2672 and Soil796|Soil796.peg.4272) or (Soil796|Soil796.peg.2672 and Soil796|Soil796.peg.4440)

46. MNXR138033_c
   H+ + Thiosulfate + O Acetyl L homoserine + 2 Reduced thioredoxin ⇌ 3 Sulfite + 2 Oxidized thioredoxin + Acetate + L-Homocysteine  (cytosol)
   Genes: Soil796|Soil796.peg.2670 or Soil796|Soil796.peg.3094

47. MNXR104963_c
   Thiosulfate + 2 Reduced glutathione ⇌ Sulfite + Oxidized glutathione + Hydrogen sulfide  (cytosol)

48. MNXR141002_c
   3 Sulfite + H2O + 2 an oxidized c-type cytochrome → 2 H+ + GALACTOSYLCERAMIDE-SULFATE + 4 Ferrocytochrome C  (cytosol)
   Genes: Soil796|Soil796.peg.1941

49. MNXR95863_c
   Adenosine 5'-phosphosulfate + ATP ⇌ bis(5'-adenosyl) tetraphosphate + GALACTOSYLCERAMIDE-SULFATE  (cytosol)
   Genes: Soil796|Soil796.peg.1294

50. MNXR95435_c
   H+ + ATP + ADP ⇌ bis(5'-adenosyl) tetraphosphate + Phosphate  (cytosol)
   Genes: Soil796|Soil796.peg.1294

51. MNXR138955_c
   4 H+ + O2 + 4 Ferrocytochrome C ⇌ 2 H2O + 4 Ferricytochrome c C42H52FeN8O6S2  (cytosol)
   Genes: Soil796|Soil796.peg.945 or Soil796|Soil796.peg.946 or Soil796|Soil796.peg.954

52. MNXR101095_c
   L-Lactate + 2 Ferricytochrome c C42H52FeN8O6S2 → Pyruvate + 2 Ferrocytochrome c C42H53FeN8O6S2  (cytosol)
   Genes: Soil796|Soil796.peg.2193

53. MNXR95260_c
   H+ + 2-Oxobutanoate + Pyruvate → (S)-2-Aceto-2-hydroxybutanoate + CO2  (cytosol)
   Genes: Soil796|Soil796.peg.4138

54. MNXR100902_c
   H+ + (S)-2-Aceto-2-hydroxybutanoate + NADPH → (R)-2,3-Dihydroxy-3-methylpentanoate + NADP+  (cytosol)
   Genes: Soil796|Soil796.peg.735

55. MNXR97359_c
   (R)-2,3-Dihydroxy-3-methylpentanoate → H2O + (S)-3-Methyl-2-oxopentanoate  (cytosol)
   Genes: Soil796|Soil796.peg.732

56. MNXR96228_c
   2-Oxoglutarate + L-Isoleucine ⇌ (S)-3-Methyl-2-oxopentanoate + L-Glutamate  (cytosol)
   Genes: Soil796|Soil796.peg.1288 or Soil796|Soil796.peg.756

57. MNXR102174_c
   CoA + (S)-3-Methyl-2-oxopentanoate + NAD+ → NADH + CO2 + 2-Methylbutanoyl-CoA  (cytosol)
   Genes: Soil796|Soil796.peg.406 or Soil796|Soil796.peg.407 or (Soil796|Soil796.peg.36 and Soil796|Soil796.peg.406 and Soil796|Soil796.peg.408)

58. MNXR95309_c
   O2 + 2 2-Methylbutanoyl-CoA → 2 H2O + 2 Trans-2-Methylbut-2-enoyl-CoA  (cytosol)
   Genes: Soil796|Soil796.peg.1682 or Soil796|Soil796.peg.2009 or Soil796|Soil796.peg.2229

59. MNXR97894_c
   H2O + Trans-2-Methylbut-2-enoyl-CoA ⇌ (S)-3-Hydroxy-2-methylbutyryl-CoA  (cytosol)
   Genes: Soil796|Soil796.peg.2141 or Soil796|Soil796.peg.2553

60. MNXR100550_c
   (S)-3-Hydroxy-2-methylbutyryl-CoA + NAD+ ⇌ H+ + NADH + 2-Methyl-3-acetoacetyl-CoA  (cytosol)

61. MNXR95195_c
   CoA + 2-Methyl-3-acetoacetyl-CoA → Acetyl-CoA + Propanoyl-CoA  (cytosol)
   Genes: Soil796|Soil796.peg.2033 or Soil796|Soil796.peg.4018

62. MNXR95193_c
   Acetoacetate + Acetyl-CoA → Acetoacetyl-CoA + Acetate  (cytosol)
   Genes: Soil796|Soil796.peg.1428

63. MNXR100660_c
   Acetoacetyl-CoA + H2O + Acetyl-CoA → H+ + CoA + Hydroxymethylglutaryl CoA C27H39N7O20P3S  (cytosol)

64. MNXR100662_c
   Hydroxymethylglutaryl CoA C27H39N7O20P3S → Acetoacetate + Acetyl-CoA  (cytosol)
   Genes: Soil796|Soil796.peg.3005 or Soil796|Soil796.peg.4334

65. MNXR102148_c
   Acetoacetate + Succinyl-CoA → Acetoacetyl-CoA + Succinate  (cytosol)
   Genes: Soil796|Soil796.peg.2453 or (Soil796|Soil796.peg.2453 and Soil796|Soil796.peg.2454)

66. MNXR95194_c_2
   CoA + Acetoacetyl-CoA → 2 Acetyl-CoA  (cytosol)
   Genes: Soil796|Soil796.peg.1202 or Soil796|Soil796.peg.4561

67. MNXR95202_c
   Dodecanoyl CoA n C120CoA C33H54N7O17P3S + Acetyl-CoA ⇌ CoA + 3-Oxotetradecanoyl-CoA  (cytosol)
   Genes: Soil796|Soil796.peg.4018

68. MNXR95201_c_2
   CoA + 3-Oxotetradecanoyl-CoA → Acetyl-CoA + Dodecanoyl-CoA (n-C12:0CoA)  (cytosol)
   Genes: Soil796|Soil796.peg.1202 or Soil796|Soil796.peg.4561

69. MNXR95204_c
   CoA + 3-Oxooctadecanoyl-CoA ⇌ Acetyl-CoA + Palmitoyl-CoA (n-C16:0CoA)  (cytosol)
   Genes: Soil796|Soil796.peg.1202 or Soil796|Soil796.peg.2033 or Soil796|Soil796.peg.2213 or Soil796|Soil796.peg.2546 or Soil796|Soil796.peg.4561

70. MNXR95219_c
   Acetyl-CoA + ATP + Bicarbonate → H+ + Malonyl-CoA + ADP + Phosphate  (cytosol)
   Genes: Soil796|Soil796.peg.1669 or Soil796|Soil796.peg.4637 or Soil796|Soil796.peg.4638 or Soil796|Soil796.peg.5083 or Soil796|Soil796.peg.5093 or (Soil796|Soil796.peg.1669 and Soil796|Soil796.peg.3550) or (Soil796|Soil796.peg.4637 and Soil796|Soil796.peg.4638)

71. MNXR99382_c
   3 H+ + Malonyl-CoA + 2 NADPH + Octanoate (n-C8:0) → CoA + CO2 + Decanoate (n-C10:0) + H2O + 2 NADP+  (cytosol)
   Genes: Soil796|Soil796.peg.3189 or (Soil796|Soil796.peg.1200 and Soil796|Soil796.peg.168 and Soil796|Soil796.peg.2215)

72. MNXR95147_c
   Decanoate (n-C10:0) + ATP + Acyl carrier protein → Diphosphate + AMP + Decanoyl-ACP (n-C10:0ACP)  (cytosol)
   Genes: Soil796|Soil796.peg.2596

73. MNXR94955_c
   H+ + Malonyl-[acyl-carrier protein] + Decanoyl-ACP (n-C10:0ACP) → CO2 + 3-Oxododecanoyl-[acyl-carrier protein] + Acyl carrier protein  (cytosol)
   Genes: Soil796|Soil796.peg.3789

74. MNXR94942_c
   H+ + 3-Oxododecanoyl-[acyl-carrier protein] + NADPH ⇌ (R)-3-Hydroxydodecanoyl-[acyl-carrier protein] + NADP+  (cytosol)
   Genes: Soil796|Soil796.peg.2556 or Soil796|Soil796.peg.3285 or Soil796|Soil796.peg.4017 or Soil796|Soil796.peg.472 or Soil796|Soil796.peg.5050

75. MNXR94877_c
   (R)-3-Hydroxydodecanoyl-[acyl-carrier protein] → H2O + Trans-Dodec-2-enoyl-[acyl-carrier protein]  (cytosol)

76. MNXR97847_c
   H+ + NADH + Trans-Dodec-2-enoyl-[acyl-carrier protein] → NAD+ + Dodecanoyl-ACP (n-C12:0ACP)  (cytosol)
   Genes: Soil796|Soil796.peg.2231

77. MNXR94957_c
   H+ + Malonyl-[acyl-carrier protein] + Dodecanoyl-ACP (n-C12:0ACP) → CO2 + 3-Oxotetradecanoyl-[acyl-carrier protein] + Acyl carrier protein  (cytosol)
   Genes: Soil796|Soil796.peg.3789

78. MNXR94944_c
   H+ + 3-Oxotetradecanoyl-[acyl-carrier protein] + NADPH → NADP+ + (R)-3-Hydroxytetradecanoyl-[acyl-carrier protein]  (cytosol)
   Genes: Soil796|Soil796.peg.2030 or Soil796|Soil796.peg.2169 or Soil796|Soil796.peg.2021 or Soil796|Soil796.peg.1593 or Soil796|Soil796.peg.2100 or Soil796|Soil796.peg.2026 or Soil796|Soil796.peg.1989 or Soil796|Soil796.peg.2143 or Soil796|Soil796.peg.2105

79. MNXR94879_c
   (R)-3-Hydroxytetradecanoyl-[acyl-carrier protein] → H2O + Trans-Tetradec-2-enoyl-[acyl-carrier protein]  (cytosol)

80. MNXR97851_c
   H+ + NADH + Trans-Tetradec-2-enoyl-[acyl-carrier protein] → NAD+ + Myristoyl-ACP (n-C14:0ACP)  (cytosol)
   Genes: Soil796|Soil796.peg.2231

81. MNXR94959_c
   H+ + Malonyl-[acyl-carrier protein] + Myristoyl-ACP (n-C14:0ACP) → CO2 + 3-Oxohexadecanoyl-[acyl-carrier protein] + Acyl carrier protein  (cytosol)
   Genes: Soil796|Soil796.peg.3789

82. MNXR94946_c
   H+ + 3-Oxohexadecanoyl-[acyl-carrier protein] + NADPH ⇌ R-3-hydroxypalmitoyl-[acyl-carrier protein] + NADP+  (cytosol)
   Genes: Soil796|Soil796.peg.2556 or Soil796|Soil796.peg.3285 or Soil796|Soil796.peg.4017 or Soil796|Soil796.peg.472 or Soil796|Soil796.peg.5050

83. MNXR94881_c
   R-3-hydroxypalmitoyl-[acyl-carrier protein] → H2O + Trans-Hexadec-2-enoyl-[acyl-carrier protein]  (cytosol)

84. MNXR97855_c
   H+ + NADH + Trans-Hexadec-2-enoyl-[acyl-carrier protein] → Palmitoyl-ACP (n-C16:0ACP) + NAD+  (cytosol)
   Genes: Soil796|Soil796.peg.2231

85. MNXR94961_c
   H+ + Malonyl-[acyl-carrier protein] + Palmitoyl-ACP (n-C16:0ACP) → CO2 + 3-Oxooctadecanoyl-[acyl-carrier protein] + Acyl carrier protein  (cytosol)
   Genes: Soil796|Soil796.peg.3789

86. MNXR94948_c
   H+ + 3-Oxooctadecanoyl-[acyl-carrier protein] + NADPH ⇌ NADP+ + (R)-3-Hydroxyoctadecanoyl-[acyl-carrier protein]  (cytosol)
   Genes: Soil796|Soil796.peg.2556 or Soil796|Soil796.peg.3285 or Soil796|Soil796.peg.4017 or Soil796|Soil796.peg.472 or Soil796|Soil796.peg.5050

87. MNXR94883_c
   (R)-3-Hydroxyoctadecanoyl-[acyl-carrier protein] → H2O + Trans-octadec-2-enoyl-[acyl-carrier protein]  (cytosol)

88. MNXR97859_c
   H+ + NADH + Trans-octadec-2-enoyl-[acyl-carrier protein] → Octadecanoyl-ACP (n-C18:0ACP) + NAD+  (cytosol)
   Genes: Soil796|Soil796.peg.2231

89. MNXR95565_c
   Octadecanoyl-ACP (n-C18:0ACP) + 1-octadecanoyl-sn-glycerol 3-phosphate → 1,2-dioctadecanoyl-sn-glycerol 3-phosphate + Acyl carrier protein  (cytosol)
   Genes: Soil796|Soil796.peg.1480 or Soil796|Soil796.peg.639

90. MNXR97160_c
   H+ + 1,2-dioctadecanoyl-sn-glycerol 3-phosphate + CTP → Diphosphate + CDP-1,2-dioctadecanoylglycerol  (cytosol)

91. MNXR102595_c
   CDP-1,2-dioctadecanoylglycerol + Glycerol 3-phosphate → H+ + CMP + Phosphatidylglycerophosphate (dioctadecanoyl, n-C18:0)  (cytosol)

92. MNXR119824_c
   1-octadecanoyl-sn-glycerol 3-phosphate + Stearoyl acyl carrier protein ⇌ 1,2-dioctadecanoyl-sn-glycerol 3-phosphate + Acyl carrier protein  (cytosol)
   Genes: Soil796|Soil796.peg.1763

93. MNXR95138_c
   Tetradecanoate (n-C14:0) + ATP + Acyl carrier protein → Diphosphate + AMP + Myristoyl-ACP (n-C14:0ACP)  (cytosol)
   Genes: Soil796|Soil796.peg.2596

94. MNXR99089_c
   H2O + Myristoyl-ACP (n-C14:0ACP) → H+ + Tetradecanoate (n-C14:0) + Acyl carrier protein  (cytosol)
   Genes: Soil796|Soil796.peg.3189

95. MNXR94758_c
   Tetradecanoate (n-C14:0) + ATP + 2-Acyl-sn-glycero-3-phosphoethanolamine (n-C14:0) → Diphosphate + AMP + Phosphatidylethanolamine (ditetradecanoyl, n-C14:0)  (cytosol)
   Genes: Soil796|Soil796.peg.2596

96. MNXR94772_c
   Tetradecanoate (n-C14:0) + ATP + 2-Acyl-sn-glycero-3-phosphoglycerol (n-C14:0) → Diphosphate + AMP + Phosphatidylglycerol (ditetradecanoyl, n-C14:0)  (cytosol)
   Genes: Soil796|Soil796.peg.2596

97. MNXR99145_c
   CoA + Tetradecanoate (n-C14:0) + ATP → Diphosphate + AMP + Tetradecanoyl-CoA (n-C14:0CoA)  (cytosol)
   Genes: Soil796|Soil796.peg.1110 or Soil796|Soil796.peg.2301 or Soil796|Soil796.peg.3379 or Soil796|Soil796.peg.4719 or Soil796|Soil796.peg.7

98. MNXR95300_c
   Tetradecanoyl-CoA (n-C14:0CoA) + FAD ⇌ FADH2 + Trans-Tetradec-2-enoyl-CoA  (cytosol)
   Genes: Soil796|Soil796.peg.1659 or Soil796|Soil796.peg.2015 or Soil796|Soil796.peg.2229 or Soil796|Soil796.peg.3535 or Soil796|Soil796.peg.3559 or Soil796|Soil796.peg.4053 or Soil796|Soil796.peg.4563

99. MNXR96940_c
   Tetradecenoyl-CoA (n-C14:1CoA) ⇌ Trans-Tetradec-2-enoyl-CoA  (cytosol)
   Genes: Soil796|Soil796.peg.1419 or Soil796|Soil796.peg.2553 or Soil796|Soil796.peg.4050 or Soil796|Soil796.peg.5087 or Soil796|Soil796.peg.5124 or Soil796|Soil796.peg.5134

100. MNXR95315_c
   H+ + NADH + Trans-Tetradec-2-enoyl-CoA → Tetradecanoyl-CoA (n-C14:0CoA) + NAD+  (cytosol)
   Genes: Soil796|Soil796.peg.3650 or Soil796|Soil796.peg.2216 or Soil796|Soil796.peg.2170 or Soil796|Soil796.peg.4044

101. MNXR99129_c
   H2O + Tetradecanoyl-CoA (n-C14:0CoA) → H+ + CoA + Tetradecanoate (n-C14:0)  (cytosol)
   Genes: Soil796|Soil796.peg.1198 or Soil796|Soil796.peg.1656

102. MNXR99245_c
   7 CoA + Tetradecanoate (n-C14:0) + 6 H2O + ATP + 6 FAD + 6 NAD+ → 6 H+ + 6 NADH + Diphosphate + AMP + 7 Acetyl-CoA + 6 FADH2  (cytosol)
   Genes: (Soil796|Soil796.peg.2657 and Soil796|Soil796.peg.4561) or (Soil796|Soil796.peg.2032 and Soil796|Soil796.peg.2545 and Soil796|Soil796.peg.3663 and Soil796|Soil796.peg.4831)

103. MNXR95259_c
   Acetyl-CoA + L-Glutamate → H+ + CoA + N-Acetyl-L-glutamate  (cytosol)
   Genes: Soil796|Soil796.peg.3956

104. MNXR95256_c
   ATP + N-Acetyl-L-glutamate → N-Acetyl-L-glutamyl 5-phosphate + ADP  (cytosol)
   Genes: Soil796|Soil796.peg.3955

105. MNXR95530_c
   H+ + N-Acetyl-L-glutamyl 5-phosphate + NADPH → N-Acetyl-L-glutamate 5-semialdehyde + NADP+ + Phosphate  (cytosol)
   Genes: Soil796|Soil796.peg.3958

106. MNXR95388_c
   2-Oxoglutarate + N2-Acetyl-L-ornithine ⇌ N-Acetyl-L-glutamate 5-semialdehyde + L-Glutamate  (cytosol)
   Genes: Soil796|Soil796.peg.1735 or Soil796|Soil796.peg.3954

107. MNXR101860_c
   N-Acetyl-L-glutamate 5-semialdehyde + H2O → L-Glutamate 5-semialdehyde + Acetate  (cytosol)
   Genes: Soil796|Soil796.peg.271

108. MNXR99897_c
   L-Glutamate 5-semialdehyde → H+ + 1-Pyrroline-5-carboxylate + H2O  (cytosol)
   Genes: none (spontaneous)

109. MNXR102301_c
   1-Pyrroline-5-carboxylate + 2 H2O + NAD+ → H+ + NADH + L-Glutamate  (cytosol)
   Genes: Soil796|Soil796.peg.1631 or Soil796|Soil796.peg.1736 or Soil796|Soil796.peg.3546

110. MNXR95698_c
   2-Oxoglutarate + L-Alanine ⇌ Pyruvate + L-Glutamate  (cytosol)
   Genes: Soil796|Soil796.peg.3363

111. MNXR95271_c
   H+ + 2 Pyruvate → (S)-2-Acetolactate + CO2  (cytosol)
   Genes: Soil796|Soil796.peg.4138 or Soil796|Soil796.peg.734 or (Soil796|Soil796.peg.4762 and Soil796|Soil796.peg.734) or (Soil796|Soil796.peg.733 and Soil796|Soil796.peg.734)

112. MNXR97523_c_2
   H+ + (S)-2-Acetolactate + NADPH → (R)-2,3-Dihydroxy-3-methylbutanoate + NADP+  (cytosol)
   Genes: Soil796|Soil796.peg.735

113. MNXR97358_c
   (R)-2,3-Dihydroxy-3-methylbutanoate → H2O + 3-Methyl-2-oxobutanoate  (cytosol)
   Genes: Soil796|Soil796.peg.719 or Soil796|Soil796.peg.732

114. MNXR100879_c
   H2O + Acetyl-CoA + 3-Methyl-2-oxobutanoate → H+ + CoA + 3-Carboxy-3-hydroxy-4-methylpentanoate  (cytosol)
   Genes: Soil796|Soil796.peg.4938 or Soil796|Soil796.peg.759

115. MNXR100826_c
   2-Isopropylmaleate + H2O ⇌ 3-Carboxy-3-hydroxy-4-methylpentanoate  (cytosol)
   Genes: Soil796|Soil796.peg.805 and Soil796|Soil796.peg.806

116. MNXR113536_c
   3-Carboxy-3-hydroxy-4-methylpentanoate → 3-Carboxy-2-hydroxy-4-methylpentanoate  (cytosol)
   Genes: Soil796|Soil796.peg.805 or Soil796|Soil796.peg.806

117. MNXR100878_c
   NAD+ + 3-Carboxy-2-hydroxy-4-methylpentanoate → H+ + NADH + 3-Carboxy-4-methyl-2-oxopentanoate  (cytosol)
   Genes: Soil796|Soil796.peg.755

118. MNXR102180_c
   H+ + 3-Carboxy-4-methyl-2-oxopentanoate → CO2 + 4-Methyl-2-oxopentanoate  (cytosol)
   Genes: none (spontaneous)

119. MNXR96229_c
   L-Leucine + 2-Oxoglutarate ⇌ 4-Methyl-2-oxopentanoate + L-Glutamate  (cytosol)
   Genes: Soil796|Soil796.peg.1288 or Soil796|Soil796.peg.756

120. MNXR101096_c
   L-Leucine + H2O + NAD+ ⇌ H+ + NADH + Ammonium + 4-Methyl-2-oxopentanoate  (cytosol)
   Genes: Soil796|Soil796.peg.3347

121. MNXR102172_c
   CoA + 4-Methyl-2-oxopentanoate + NAD+ → NADH + CO2 + Isovaleryl-CoA  (cytosol)
   Genes: Soil796|Soil796.peg.406 or Soil796|Soil796.peg.407 or (Soil796|Soil796.peg.36 and Soil796|Soil796.peg.406 and Soil796|Soil796.peg.408)

122. MNXR102149_c
   3-Methylbutanoic acid + Succinyl-CoA ⇌ Succinate + Isovaleryl-CoA  (cytosol)

123. MNXR104614_c
   4 H+ + Benzoate + Succinyl-CoA ⇌ Benzoyl-CoA + Succinate  (cytosol)
   Genes: Soil796|Soil796.peg.2167

124. MNXR96324_c
   4 H+ + O-Succinylbenzoyl-CoA + CoA ⇌ Benzoyl-CoA + Succinyl-CoA  (cytosol)
   Genes: Soil796|Soil796.peg.2837 and Soil796|Soil796.peg.5120

125. MNXR94940_c
   3-Oxoadipate + Succinyl-CoA → 3-Oxoadipyl-CoA + Succinate  (cytosol)
   Genes: Soil796|Soil796.peg.1428

126. MNXR94967_c
   CoA + 3-Oxoadipyl-CoA → Acetyl-CoA + Succinyl-CoA  (cytosol)
   Genes: Soil796|Soil796.peg.2033 or Soil796|Soil796.peg.2554 or Soil796|Soil796.peg.3204

127. MNXR96217_c
   Butyrate (n-C4:0) + Acetyl-CoA → Butanoyl-CoA + Acetate  (cytosol)
   Genes: Soil796|Soil796.peg.1428 or (Soil796|Soil796.peg.1428 and Soil796|Soil796.peg.2220)

128. MNXR100777_c
   Butanoyl-CoA ⇌ Isobutyryl-CoA  (cytosol)
   Genes: Soil796|Soil796.peg.5088 or (Soil796|Soil796.peg.5089 and Soil796|Soil796.peg.5104)

129. MNXR95362_c
   O2 + 2 Isobutyryl-CoA → 2 H2O + 2 2-Methylprop-2-enoyl-CoA  (cytosol)
   Genes: Soil796|Soil796.peg.1682 or Soil796|Soil796.peg.2009 or Soil796|Soil796.peg.2229

130. MNXR138263_c
   H2O + 2-Methylprop-2-enoyl-CoA → (S)-3-Hydroxyisobutyryl-CoA  (cytosol)

131. MNXR137943_c
   H2O + (S)-3-Hydroxyisobutyryl-CoA → H+ + CoA + 3-Hydroxy-2-methylpropanoate  (cytosol)
   Genes: Soil796|Soil796.peg.2705

132. MNXR100632_c
   3-Hydroxy-2-methylpropanoate + NAD+ → H+ + NADH + 2R 2 Methyl 3 oxopropanoate C4H5O3  (cytosol)

133. MNXR101663_c
   CoA + 2R 2 Methyl 3 oxopropanoate C4H5O3 + NAD+ → NADH + CO2 + Propanoyl-CoA  (cytosol)

134. MNXR103063_c
   CoA + Ferredoxin (oxidized form 4:2) + 2-Oxobutanoate ⇌ H+ + CO2 + Ferredoxin (reduced form 4:2) + Propanoyl-CoA  (cytosol)

135. MNXR95012_c
   6 H+ + Ferredoxin (reduced form 4:2) + 4 hydroxybenoyl CoA C28H36N7O18P3S → Ferredoxin (oxidized form 4:2) + H2O + Benzoyl-CoA  (cytosol)
   Genes: Soil796|Soil796.peg.2074 and Soil796|Soil796.peg.2076 and Soil796|Soil796.peg.4187

136. MNXR138532_c
   CoA + Ferredoxin (oxidized form 4:2) + Phenylpyruvate ⇌ H+ + CO2 + Ferredoxin (reduced form 4:2) + Phenylacetyl-CoA  (cytosol)

137. MNXR99484_c
   H+ + CO2 + Ferredoxin (reduced form 4:2) → Ferredoxin (oxidized form 4:2) + Formate  (cytosol)
   Genes: Soil796|Soil796.peg.910

138. MNXR101862_c
   Ferredoxin (reduced form 4:2) + FADH2 + 2 NAD+ ⇌ 2 NADH + Ferredoxin (oxidized form 4:2) + FAD  (cytosol)
   Genes: Soil796|Soil796.peg.4358 or Soil796|Soil796.peg.4856 or (Soil796|Soil796.peg.4855 and Soil796|Soil796.peg.4856)

139. MNXR105214_c
   CoA + Ferredoxin (oxidized form 4:2) + 4-Methyl-2-oxopentanoate ⇌ H+ + CO2 + Ferredoxin (reduced form 4:2) + Isovaleryl-CoA  (cytosol)

140. MNXR99648_c
   H+ + NADH + Ferredoxin (reduced form 4:2) + 2 NADP+ → Ferredoxin (oxidized form 4:2) + 2 NADPH + NAD+  (cytosol)
   Genes: Soil796|Soil796.peg.3258

141. MNXR101449_c
   H+ + 2-C-methyl-D-erythritol 2,4-cyclodiphosphate + Ferredoxin (reduced form 4:2) → Ferredoxin (oxidized form 4:2) + H2O + 1-hydroxy-2-methyl-2-(E)-butenyl 4-diphosphate  (cytosol)
   Genes: Soil796|Soil796.peg.888

142. MNXR97524_c
   H+ + NADH + 1-hydroxy-2-methyl-2-(E)-butenyl 4-diphosphate → Dimethylallyl diphosphate + H2O + NAD+  (cytosol)
   Genes: Soil796|Soil796.peg.1107 or Soil796|Soil796.peg.1533

143. MNXR100874_c
   H+ + NADH + 1-hydroxy-2-methyl-2-(E)-butenyl 4-diphosphate → H2O + NAD+ + Isopentenyl diphosphate  (cytosol)
   Genes: Soil796|Soil796.peg.1107 or Soil796|Soil796.peg.1533

144. MNXR97778_c
   Farnesyl diphosphate + 7 Isopentenyl diphosphate → 7 Diphosphate + All trans Decaprenyl diphosphate  (cytosol)

145. MNXR105052_c
   All trans Decaprenyl diphosphate + Isopentenyl diphosphate → Diphosphate + Undecaprenyl diphosphate  (cytosol)
   Genes: Soil796|Soil796.peg.4945

146. MNXR102153_c
   Farnesyl diphosphate + 5 Isopentenyl diphosphate → 5 Diphosphate + All-trans-Octaprenyl diphosphate  (cytosol)
   Genes: Soil796|Soil796.peg.3250

147. MNXR97406_c
   1,4-Dihydroxy-2-naphthoate + All-trans-Octaprenyl diphosphate → H+ + Diphosphate + CO2 + 2-Demethylmenaquinone 8  (cytosol)
   Genes: Soil796|Soil796.peg.2281

148. MNXR95822_c
   H+ + S-Adenosyl-L-methionine + 2-Demethylmenaquinone 8 → S-Adenosyl-L-homocysteine + Menaquinol 8  (cytosol)
   Genes: Soil796|Soil796.peg.3266

149. MNXR95625_c
   S-Adenosyl-L-homocysteine + H2O → Adenine + S-Ribosyl-L-homocysteine  (cytosol)
   Genes: Soil796|Soil796.peg.215

150. MNXR95443_c
   H+ + Adenine + H2O → Ammonium + Hypoxanthine  (cytosol)
   Genes: Soil796|Soil796.peg.4134

151. MNXR100747_c
   H2O + Hypoxanthine + NAD+ → H+ + NADH + Xanthine  (cytosol)
   Genes: Soil796|Soil796.peg.1894 or Soil796|Soil796.peg.2074 or Soil796|Soil796.peg.2075 or Soil796|Soil796.peg.4528 or (Soil796|Soil796.peg.2074 and Soil796|Soil796.peg.4527) or (Soil796|Soil796.peg.604 and Soil796|Soil796.peg.605)

152. MNXR105225_c
   Xanthine + H2O + NAD+ → H+ + NADH + Urate  (cytosol)
   Genes: Soil796|Soil796.peg.1894 or Soil796|Soil796.peg.2069 or Soil796|Soil796.peg.2074 or Soil796|Soil796.peg.2075 or Soil796|Soil796.peg.4528 or (Soil796|Soil796.peg.2074 and Soil796|Soil796.peg.4527) or (Soil796|Soil796.peg.604 and Soil796|Soil796.peg.605)

153. MNXR105159_c
   2 H2O + O2 + Urate → CO2 + Hydrogen peroxide + Allantoin  (cytosol)
   Genes: Soil796|Soil796.peg.2057 and Soil796|Soil796.peg.583 and Soil796|Soil796.peg.589

154. MNXR95769_c
   H2O + Allantoin → H+ + Allantoate  (cytosol)
   Genes: Soil796|Soil796.peg.4134 or Soil796|Soil796.peg.613

155. MNXR95767_c
   H2O + Allantoate ⇌ Urea + (-)-Ureidoglycolate  (cytosol)
   Genes: Soil796|Soil796.peg.3471

156. MNXR105153_c
   2 H+ + Urea + H2O → CO2 + 2 Ammonium  (cytosol)
   Genes: Soil796|Soil796.peg.3238 or (Soil796|Soil796.peg.3234 and Soil796|Soil796.peg.3235) or (Soil796|Soil796.peg.3234 and Soil796|Soil796.peg.3236) or (Soil796|Soil796.peg.3234 and Soil796|Soil796.peg.3235 and Soil796|Soil796.peg.3236) or (Soil796|Soil796.peg.3234 and Soil796|Soil796.peg.3235 and Soil796|Soil796.peg.3238)

157. MNXR124092_c
   Urea + CO2 + H2O + ATP → 2 H+ + Allophanate + ADP + Phosphate  (cytosol)
   Genes: Soil796|Soil796.peg.3628 or Soil796|Soil796.peg.4637 or Soil796|Soil796.peg.2530 or Soil796|Soil796.peg.5093 or Soil796|Soil796.peg.4335 or Soil796|Soil796.peg.1695 or Soil796|Soil796.peg.1685 or Soil796|Soil796.peg.4982 or Soil796|Soil796.peg.1924

158. MNXR95786_c
   3 H+ + Allophanate + H2O → 2 CO2 + 2 Ammonium  (cytosol)
   Genes: Soil796|Soil796.peg.3729 and Soil796|Soil796.peg.3728

159. MNXR105091_c
   2 H+ + H2O + (-)-Ureidoglycolate → CO2 + 2 Ammonium + Glyoxylate  (cytosol)
   Genes: Soil796|Soil796.peg.3775

160. MNXR100303_c
   H+ + 2 Glyoxylate → CO2 + 2-Hydroxy-3-oxopropanoate  (cytosol)
   Genes: Soil796|Soil796.peg.610

161. MNXR100692_c
   Hydroxypyruvate ⇌ 2-Hydroxy-3-oxopropanoate  (cytosol)
   Genes: Soil796|Soil796.peg.608

162. MNXR100682_c
   H+ + NADH + 2-Hydroxy-3-oxopropanoate ⇌ (R)-Glycerate + NAD+  (cytosol)
   Genes: Soil796|Soil796.peg.609

163. MNXR100328_c
   (R)-Glycerate + ATP → H+ + 3-Phospho-D-glycerate + ADP  (cytosol)
   Genes: Soil796|Soil796.peg.611 or Soil796|Soil796.peg.938

164. MNXR102527_c
   3-Phospho-D-glycerate + NAD+ → H+ + NADH + 3-Phosphohydroxypyruvate  (cytosol)
   Genes: Soil796|Soil796.peg.160 or Soil796|Soil796.peg.3092 or Soil796|Soil796.peg.748

165. MNXR103225_c
   3-Phosphohydroxypyruvate + L-Glutamate → 2-Oxoglutarate + O-Phospho-L-serine  (cytosol)
   Genes: Soil796|Soil796.peg.3153

166. MNXR95186_c
   4-Aminobutanoate + 2-Oxoglutarate → Succinic semialdehyde + L-Glutamate  (cytosol)
   Genes: Soil796|Soil796.peg.1735

167. MNXR104370_c
   Succinic semialdehyde + Isochorismate → Pyruvate + 2-Succinyl-6-hydroxy-2,4-cyclohexadiene-1-carboxylate  (cytosol)
   Genes: Soil796|Soil796.peg.2275

168. MNXR104613_c
   2-Succinyl-6-hydroxy-2,4-cyclohexadiene-1-carboxylate → O-Succinylbenzoate + H2O  (cytosol)
   Genes: Soil796|Soil796.peg.2276

169. MNXR104612_c
   CoA + O-Succinylbenzoate + ATP → Diphosphate + O-Succinylbenzoyl-CoA + AMP  (cytosol)
   Genes: Soil796|Soil796.peg.2277 or Soil796|Soil796.peg.3801

170. MNXR97412_c
   H+ + O-Succinylbenzoyl-CoA → 1,4-dihydroxy-2-napthoyl-CoA + H2O  (cytosol)
   Genes: Soil796|Soil796.peg.2153

171. MNXR97413_c
   1,4-dihydroxy-2-napthoyl-CoA + H2O → H+ + CoA + 1,4-Dihydroxy-2-naphthoate  (cytosol)

172. MNXR97408_c
   H+ + 1,4-Dihydroxy-2-naphthoate + All-trans-Octaprenyl diphosphate → Diphosphate + CO2 + 2-Demethylmenaquinol 8  (cytosol)
   Genes: Soil796|Soil796.peg.2281

173. MNXR95819_c
   S-Adenosyl-L-methionine + 2-Demethylmenaquinol 8 → H+ + S-Adenosyl-L-homocysteine + Menaquinol 8  (cytosol)
   Genes: Soil796|Soil796.peg.2320 or Soil796|Soil796.peg.2964 or Soil796|Soil796.peg.298

174. MNXR95492_c
   S-Adenosyl-L-homocysteine + H2O ⇌ Homocysteine + Adenosine  (cytosol)
   Genes: Soil796|Soil796.peg.4253

175. MNXR106903_c
   Homocysteine + L-Serine ⇌ H2O + Cystathionine  (cytosol)
   Genes: Soil796|Soil796.peg.2777

176. MNXR107552_c
   H+ + Succinate + Cystathionine ⇌ L-Cysteine + O-Succinyl-L-homoserine  (cytosol)
   Genes: Soil796|Soil796.peg.811

177. MNXR100790_c
   IscS sulfur acceptor protein + L-Cysteine → IscS with bound sulfur + L-Alanine  (cytosol)
   Genes: Soil796|Soil796.peg.695

178. MNXR101682_c
   NADH + IscS with bound sulfur + MoaD Protein with bound AMP → AMP + IscS sulfur acceptor protein + MoaD Protein with thiocarboxylate + NAD+  (cytosol)
   Genes: Soil796|Soil796.peg.695

179. MNXR138641_c
   Cyclic pyranopterin monophosphate + 2 MoaD Protein with thiocarboxylate + Cu2+ → 5 H+ + Molybdopterin + 2 MoaD Protein with carboxylate  (cytosol)
   Genes: Soil796|Soil796.peg.332 or Soil796|Soil796.peg.4155

180. MNXR101730_c
   H+ + Molybdopterin + ATP ⇌ Diphosphate + Adenylated molybdopterin  (cytosol)
   Genes: Soil796|Soil796.peg.3119

181. MNXR101730_c
   ATP + molybdopterin ⇌ Diphosphate + 2 Adenylated molybdopterin  (cytosol)
   Genes: Soil796|Soil796.peg.3121

182. MNXR101736_c
   H+ + MoaD Protein with carboxylate + ATP → Diphosphate + MoaD Protein with bound AMP  (cytosol)

183. MNXR95687_c
   H2O + L-Alanine + NAD+ → H+ + NADH + Ammonium + Pyruvate  (cytosol)
   Genes: Soil796|Soil796.peg.1298 or Soil796|Soil796.peg.516

184. MNXR95865_c
   Beta-Alanine + Pyruvate ⇌ Malonate semialdehyde + L-Alanine  (cytosol)

185. MNXR101665_c
   CoA + Malonate semialdehyde + NAD+ → NADH + CO2 + Acetyl-CoA  (cytosol)
   Genes: Soil796|Soil796.peg.3644 or Soil796|Soil796.peg.2095 or Soil796|Soil796.peg.2113 or Soil796|Soil796.peg.4364 or Soil796|Soil796.peg.723 or Soil796|Soil796.peg.2710 or Soil796|Soil796.peg.2600 or Soil796|Soil796.peg.1733 or Soil796|Soil796.peg.1736

186. MNXR96920_c
   H2O + Acetyl-CoA + Oxaloacetate → H+ + CoA + Citrate  (cytosol)
   Genes: Soil796|Soil796.peg.1774 or Soil796|Soil796.peg.3144

187. MNXR95384_c
   Citrate ⇌ Isocitrate  (cytosol)
   Genes: Soil796|Soil796.peg.1163

188. MNXR100781_c
   NADP+ + Isocitrate ⇌ CO2 + 2-Oxoglutarate + NADPH  (cytosol)
   Genes: Soil796|Soil796.peg.2757

189. MNXR95657_c
   H+ + Lipoamide C8H15NOS2 + 2-Oxoglutarate ⇌ CO2 + S Succinyldihydrolipoamide C12H20NO4S2  (cytosol)

190. MNXR95656_c
   CoA + S Succinyldihydrolipoamide C12H20NO4S2 → Dihydrolipoamide C8H17NOS2 + Succinyl-CoA  (cytosol)
   Genes: Soil796|Soil796.peg.37

191. MNXR102430_c
   CoA + S-Acetyldihydrolipoamide ⇌ Dihydrolipoamide C8H17NOS2 + Acetyl-CoA  (cytosol)

192. MNXR100066_c
   Dihydrolipoamide C8H17NOS2 + NAD+ → H+ + NADH + Lipoamide C8H15NOS2  (cytosol)
   Genes: Soil796|Soil796.peg.2694 or Soil796|Soil796.peg.36 or (Soil796|Soil796.peg.1357 and Soil796|Soil796.peg.1702)

193. MNXR102427_c
   H+ + Lipoamide C8H15NOS2 + Pyruvate → CO2 + S-Acetyldihydrolipoamide  (cytosol)
   Genes: Soil796|Soil796.peg.2694 or Soil796|Soil796.peg.3101 or (Soil796|Soil796.peg.3565 and Soil796|Soil796.peg.3566)

194. MNXR102429_c
   Lipoamide C8H15NOS2 + 2 Hydroxyethyl ThPP ⇌ Thiamine diphosphate + S-Acetyldihydrolipoamide  (cytosol)
   Genes: Soil796|Soil796.peg.3101 or Soil796|Soil796.peg.3795 or Soil796|Soil796.peg.3565 or (Soil796|Soil796.peg.406 and Soil796|Soil796.peg.3566)

195. MNXR102244_c
   H+ + 2-Oxoglutarate + Thiamine diphosphate → CO2 + Succinate semialdehyde-thiamin diphosphate anion  (cytosol)
   Genes: Soil796|Soil796.peg.2275